Purine conversions in Cytophaga hutchinsonii ATCC 33406
Subsystem of Cytophaga_hutchinsonii_ATCC_33406_SEED_model (yw595/SEED), a genome-scale metabolic model of Cytophaga hutchinsonii ATCC 33406. It holds 11 reactions and 11 genes.

1. IMP:L-aspartate ligase (GDP-forming) (rxn00838), EC 6.3.4.4
   GTP + L-Aspartate + IMP -> Phosphate + GDP + 2 H+ + Adenylosuccinate  (cytosol)
   Genes: peg.1619

2. N6-(1,2-Dicarboxyethyl)AMP AMP-lyase (rxn00800), EC 4.3.2.2
   Adenylosuccinate <-> AMP + Fumarate  (cytosol)
   Genes: peg.1486

3. Guanine aminohydrolase (rxn01225), EC 3.5.4.3
   H2O + H+ + Guanine -> NH3 + XAN  (cytosol)
   Genes: peg.2578

4. dGTP triphosphohydrolase (rxn01352), EC 3.1.5.1
   H2O + dGTP <-> H+ + Deoxyguanosine + Triphosphate  (cytosol)
   Genes: (peg.2017) or (peg.994)

5. ATP:AMP phosphotransferase (rxn01127), EC 2.7.4.3
   ATP + dAMP <-> ADP + dADP  (cytosol)
   Genes: peg.63

6. IMP:NAD+ oxidoreductase (rxn00834), EC 1.1.1.205
   H2O + NAD + IMP <-> NADH + H+ + XMP  (cytosol)
   Genes: peg.182

7. Xanthosine-5'-phosphate:L-glutamine amido-ligase (AMP-forming) (rxn00917), EC 6.3.5.2
   H2O + ATP + L-Glutamine + XMP -> PPi + AMP + L-Glutamate + H+ + GMP  (cytosol)
   Genes: peg.891

8. AMP phosphoribohydrolase (rxn00131), EC 3.2.2.4
   H2O + AMP <-> ribose-5-phosphate + Adenine  (cytosol)
   Genes: peg.1912

9. AMP:pyrophosphate phosphoribosyltransferase (rxn00139), EC 2.4.2.8
   PRPP + Adenine -> PPi + AMP  (cytosol)
   Genes: peg.1919

10. ATP:AMP phosphotransferase (rxn00097), EC 2.7.4.3
   ATP + AMP <-> 2 ADP  (cytosol)
   Genes: peg.63

11. ATP:nucleoside-diphosphate phosphatransferase (rxn00237), EC 2.7.4.6
   ATP + GDP <-> ADP + GTP  (cytosol)
   Genes: peg.3475